output_orthofinder_from_UTI89 (PaulineGHG/aucomana): heterolactic fermentation
Organism: an organism or community that the file does not name
13 reactions and 24 genes.

- 2-phospho-D-glycerate ⇌ H2O + phosphoenolpyruvate in the cytosol. enolase, encoded by SF2794.
- H+ + phosphoenolpyruvate + ADP → pyruvate + ATP in the cytosol. pyruvate kinase I, encoded by (SF1864) or (SF1705).
- (R)-lactate + NAD+ ⇌ pyruvate + NADH + H+ in the cytosol. D-lactate dehydrogenase, encoded by (SF1814) or (SF2218).
- ethanol + NAD+ ⇌ acetaldehyde + NADH + H+ in the cytosol. hypothetical protein, encoded by (SF3627) or (SF1747).
- acetaldehyde + coenzyme A + NAD+ ⇌ acetyl-CoA + NADH + H+ in the cytosol. hypothetical protein, encoded by SF1240.
- phosphate + acetyl-CoA ⇌ acetyl phosphate + coenzyme A in the cytosol. phosphate acetyltransferase, encoded by SF2373.
- D-glyceraldehyde 3-phosphate + phosphate + NAD+ ⇌ H+ + 3-phospho-D-glyceroyl phosphate + NADH in the cytosol. glyceraldehyde-3-phosphate dehydrogenase A, encoded by (SF1444) or (SF1795).
- 3-phospho-D-glycerate + ATP ⇌ 3-phospho-D-glyceroyl phosphate + ADP in the cytosol. phosphoglycerate kinase, encoded by SF2911.
- D-glucopyranose + ATP → D-glucopyranose 6-phosphate + ADP + H+ in the cytosol. putative NAGC-like transcriptional regulator, encoded by (SF1123) or (SF1202) or (SF2454) or (SF3258) or (SF1203) or (SF0617) or (SF1615).
- D-glucopyranose 6-phosphate + NADP+ → 6-phospho D-glucono-1,5-lactone + NADPH + H+ in the cytosol. glucose-6-phosphate dehydrogenase, encoded by SF1862.
- D-glucopyranose 6-phosphate ⇌ β-D-fructofuranose 6-phosphate in the cytosol. glucose-6-phosphate isomerase, encoded by SF4180.
- D-ribulose 5-phosphate ⇌ D-xylulose 5-phosphate in the cytosol. D-ribulose-5-phosphate 3-epimerase, encoded by SF3404.
- 2-phospho-D-glycerate ⇌ 3-phospho-D-glycerate in the cytosol. probable phosphoglycerate mutase 2, encoded by (SF0549) or (SF4427).